# Cardiolipin Biosynthesis CL(8:0/15:0/25:0/25:0) (SMP0678103)

Organism: Rattus norvegicus
Category: Metabolite Pathway / Metabolic
Propagated by homology from SMP0231797

## Description
Cardiolipin (CL) is an important component of the inner mitochondrial membrane where it constitutes about 20% of the total lipid composition. It is essential for the optimal function of numerous enzymes that are involved in mitochondrial energy metabolism (Wikipedia). Cardiolipin biosynthesis occurs mainly in the mitochondria, but there also exists an alternative synthesis route for CDP-diacylglycerol that takes place in the endoplasmic reticulum. This second route may supplement this pathway. All membrane-localized enzymes are coloured dark green in the image. First, dihydroxyacetone phosphate (or glycerone phosphate) from glycolysis is used by the cytosolic enzyme glycerol-3-phosphate dehydrogenase [NAD(+)] to synthesize sn-glycerol 3-phosphate. Second, the mitochondrial outer membrane enzyme glycerol-3-phosphate acyltransferase esterifies an acyl-group to the sn-1 position of sn-glycerol 3-phosphate to form 1-acyl-sn-glycerol 3-phosphate (lysophosphatidic acid or LPA). Third, the enzyme 1-acyl-sn-glycerol-3-phosphate acyltransferase converts LPA into phosphatidic acid (PA or 1,2-diacyl-sn-glycerol 3-phosphate) by esterifying an acyl-group to the sn-2 position of the glycerol backbone. PA is then transferred to the inner mitochondrial membrane to continue cardiolipin synthesis. Fourth, magnesium-dependent phosphatidate cytidylyltransferase catalyzes the conversion of PA into CDP-diacylglycerol. Fifth, CDP-diacylglycerol--glycerol-3-phosphate 3-phosphatidyltransferase synthesizes phosphatidylglycerophosphate (PGP). Sixth, phosphatidylglycerophosphatase and protein-tyrosine phosphatase dephosphorylates PGP to form phosphatidylglycerol (PG). Last, cardiolipin synthase catalyzes the synthesis of cardiolipin by transferring a phosphatidyl group from a second CDP-diacylglycerol to PG. It requires a divalent metal cation cofactor.

## References
PMID 15057822, PMID 22673903, PMID 15489334, PMID 15632090